Pathway: RNA polymerase - Lactococcus lactis subsp. lactis Il1403
KEGG pathway lla03020
Organism: Lactococcus lactis subsp. lactis Il1403 (Prokaryotes > Bacteria > Bacilli > Lactococcus)
Projected from a reference pathway through KEGG orthologs, so not all of it need apply to this organism.
Class: Genetic Information Processing > Transcription

## Genes
* rpoB (L0137): DNA-directed RNA polymerase beta chain [K03043; EC 2.7.7.6]
* rpoC (L0138): DNA-directed RNA polymerase beta' chain [K03046; EC 2.7.7.6]
* rpoA (L0136): DNA-directed RNA polymerase alpha chain [K03040; EC 2.7.7.6]
* ytgE (L149295): unknown protein [K03060; EC 2.7.7.6]
* rpoE (L0141): DNA-directed RNA polymerase delta chain [K03048]
